A KEGG organism pathway
Organism: Alteromonas mediterranea U8 (Prokaryotes > Bacteria > other Gammaproteobacteria > Alteromonas) (part 3 of 3)
Derived from the reference map by orthology, which does not show that the pathway is active here.

Further reactions
* Phosphatidylcholine <=> (9Z,12Z,15Z)-Octadecatrienoic acid. Phosphatidylcholine + H2O <=> 1-Acyl-sn-glycero-3-phosphocholine + (9Z,12Z,15Z)-Octadecatrienoic acid (R07859, EC 3.1.1.4). Catalysed by phospholipase A1/A2: I634_13155; TAG lipase / steryl ester hydrolase / phospholipase A2 / LPA acyltransferase: I634_12370.
* Phosphatidylcholine <=> (9Z,12Z,15Z)-Octadecatrienoic acid. Phosphatidylcholine + H2O <=> 2-Acyl-sn-glycero-3-phosphocholine + (9Z,12Z,15Z)-Octadecatrienoic acid (R07860, EC 3.1.1.32). Catalysed by phospholipase A1/A2: I634_13155.
* ADP <=> ATP. ATP + NDP <=> ADP + Nucleoside triphosphate (R00331, EC 2.7.4.6). Catalysed by nucleoside-diphosphate kinase: I634_13245.
* L-Glutamate 5-semialdehyde <=> L-Glutamyl 5-phosphate. L-Glutamate 5-semialdehyde + Orthophosphate + NADP+ <=> L-Glutamyl 5-phosphate + NADPH + H+ (R03313, EC 1.2.1.41). Catalysed by glutamate-5-semialdehyde dehydrogenase: I634_09170.
* N-Acetyl-L-glutamate 5-semialdehyde <=> N-Acetyl-L-glutamate 5-phosphate. N-Acetyl-L-glutamate 5-semialdehyde + Orthophosphate + NADP+ <=> N-Acetyl-L-glutamate 5-phosphate + NADPH + H+ (R03443, EC 1.2.1.38). Catalysed by N-acetyl-gamma-glutamyl-phosphate reductase: argC (I634_02625).
* sn-Glycerol 3-phosphate <=> Glycerone phosphate. sn-Glycerol 3-phosphate + NAD+ <=> Glycerone phosphate + NADH + H+ (R00842, EC 1.1.1.94). Catalysed by glycerol-3-phosphate dehydrogenase (NAD(P)+): I634_02665.
* sn-Glycerol 3-phosphate <=> Glycerone phosphate. sn-Glycerol 3-phosphate + NADP+ <=> Glycerone phosphate + NADPH + H+ (R00844, EC 1.1.1.94). Catalysed by glycerol-3-phosphate dehydrogenase (NAD(P)+): I634_02665.
* sn-Glycerol 3-phosphate <=> Glycerone phosphate. sn-Glycerol 3-phosphate + FAD <=> Glycerone phosphate + FADH2 (R00848, EC 1.1.5.3). Catalysed by glycerol-3-phosphate dehydrogenase: glpD (I634_01225).
* sn-Glycerol 3-phosphate <=> 1-Acyl-sn-glycerol 3-phosphate. sn-Glycerol 3-phosphate + Acyl-CoA <=> 1-Acyl-sn-glycerol 3-phosphate + CoA (R00851, EC 2.3.1.15). Catalysed by glycerol-3-phosphate O-acyltransferase: I634_18935.
* sn-Glycerol 3-phosphate <=> 1-Acyl-sn-glycerol 3-phosphate. Acyl phosphate + sn-Glycerol 3-phosphate <=> 1-Acyl-sn-glycerol 3-phosphate + Orthophosphate (R12241, EC 2.3.1.275). Catalysed by acyl phosphate:glycerol-3-phosphate acyltransferase: I634_03745.
* D-Ribulose 5-phosphate <=> D-Xylulose 5-phosphate (R01529, EC 5.1.3.1). Catalysed by ribulose-phosphate 3-epimerase: I634_02485.
* 2-Polyprenyl-6-methoxyphenol <=> 2-Polyprenyl-6-methoxy-1,4-benzoquinone. 2-Polyprenyl-6-methoxyphenol + Oxygen <=> 2-Polyprenyl-6-methoxy-1,4-benzoquinone + H2O (R08773, EC 1.14.13.-). Catalysed by 2-octaprenyl-6-methoxyphenol hydroxylase: I634_14430.
* 2-Polyprenyl-6-methoxy-1,4-benzoquinone <=> 2-Polyprenyl-3-methyl-6-methoxy-1,4-benzoquinone. 2-Polyprenyl-6-methoxy-1,4-benzoquinone + S-Adenosyl-L-methionine <=> 2-Polyprenyl-3-methyl-6-methoxy-1,4-benzoquinone + S-Adenosyl-L-homocysteine (R08774). Catalysed by demethylmenaquinone methyltransferase / 2-methoxy-6-polyprenyl-1,4-benzoquinol methylase: I634_17260.
* 2-Polyprenyl-3-methyl-6-methoxy-1,4-benzoquinone <=> 2-Polyprenyl-3-methyl-5-hydroxy-6-methoxy-1,4-benzoquinone. 2-Polyprenyl-3-methyl-6-methoxy-1,4-benzoquinone + Reduced acceptor + Oxygen <=> 2-Polyprenyl-3-methyl-5-hydroxy-6-methoxy-1,4-benzoquinone + Acceptor + H2O (R08775, EC 1.14.13.-). Catalysed by 3-demethoxyubiquinol 3-hydroxylase: I634_07245; 3-demethoxyubiquinol 3-hydroxylase: I634_08665.
* D-Fructose 6-phosphate <=> D-Fructose 1,6-bisphosphate. ATP + D-Fructose 6-phosphate <=> ADP + D-Fructose 1,6-bisphosphate (R00756, EC 2.7.1.11). Catalysed by 6-phosphofructokinase 1: I634_09810.
* D-Fructose 1,6-bisphosphate <=> Glycerone phosphate + D-Glyceraldehyde 3-phosphate (R01068, EC 4.1.2.13). Catalysed by fructose-bisphosphate aldolase, class I: I634_04340.
* D-Glyceraldehyde 3-phosphate <=> Glycerone phosphate (R01015, EC 5.3.1.1). Catalysed by triosephosphate isomerase (TIM): I634_09100.
* D-Glyceraldehyde 3-phosphate <=> 3-Phospho-D-glyceroyl phosphate. D-Glyceraldehyde 3-phosphate + Orthophosphate + NAD+ <=> 3-Phospho-D-glyceroyl phosphate + NADH + H+ (R01061, EC 1.2.1.12). Catalysed by glyceraldehyde 3-phosphate dehydrogenase (phosphorylating): I634_11655, I634_11690.
* D-Glyceraldehyde 3-phosphate + D-Fructose 6-phosphate <=> D-Erythrose 4-phosphate + D-Xylulose 5-phosphate. D-Fructose 6-phosphate + D-Glyceraldehyde 3-phosphate <=> D-Erythrose 4-phosphate + D-Xylulose 5-phosphate (R01067, EC 2.2.1.1). Catalysed by transketolase: I634_04325.
* D-Glyceraldehyde 3-phosphate + Sedoheptulose 7-phosphate <=> D-Xylulose 5-phosphate + D-Ribose 5-phosphate. Sedoheptulose 7-phosphate + D-Glyceraldehyde 3-phosphate <=> D-Ribose 5-phosphate + D-Xylulose 5-phosphate (R01641, EC 2.2.1.1). Catalysed by transketolase: I634_04325.
* D-Ribose 5-phosphate <=> 5-Phospho-alpha-D-ribose 1-diphosphate. ATP + D-Ribose 5-phosphate <=> AMP + 5-Phospho-alpha-D-ribose 1-diphosphate (R01049, EC 2.7.6.1). Catalysed by ribose-phosphate pyrophosphokinase: I634_07340.
* D-Ribose 5-phosphate <=> D-Ribulose 5-phosphate (R01056, EC 5.3.1.6). Catalysed by ribose 5-phosphate isomerase A: I634_14465.
* D-Glyceraldehyde 3-phosphate + Sedoheptulose 7-phosphate <=> D-Erythrose 4-phosphate + D-Fructose 6-phosphate. Sedoheptulose 7-phosphate + D-Glyceraldehyde 3-phosphate <=> D-Erythrose 4-phosphate + D-Fructose 6-phosphate (R08575, EC 2.2.1.2). Catalysed by transaldolase: I634_14930.
* D-Fructose 6-phosphate <=> D-Fructose 1,6-bisphosphate. D-Fructose 1,6-bisphosphate + H2O <=> D-Fructose 6-phosphate + Orthophosphate (R00762, EC 3.1.3.11). Catalysed by fructose-1,6-bisphosphatase I: I634_01085.
* 2-Oxoadipate <=> Glutaryl-CoA. 2-Oxoadipate + CoA + NAD+ <=> Glutaryl-CoA + CO2 + NADH + H+ (R01933, EC 1.2.1.-). Catalysed by dihydrolipoyl dehydrogenase: I634_14520; 2-oxoglutarate dehydrogenase E2 component (dihydrolipoamide succinyltransferase): I634_09590.
* Indole <=> L-Tryptophan. L-Serine + Indole <=> L-Tryptophan + H2O (R00674, EC 4.2.1.20). Catalysed by tryptophan synthase alpha chain: I634_06990; tryptophan synthase beta chain: I634_06995.
* L-Arginine <=> Agmatine. L-Arginine <=> Agmatine + CO2 (R00566, EC 4.1.1.19). Catalysed by arginine decarboxylase: I634_18315.
* Agmatine <=> N-Carbamoylputrescine. Agmatine + H2O <=> N-Carbamoylputrescine + Ammonia (R01416, EC 3.5.3.12). Catalysed by agmatine deiminase: I634_17745.
* Agmatine <=> N1-[(S)-3-amino-3-carboxypropyl]agmatine. N1-[(S)-3-amino-3-carboxypropyl]agmatine + NADP+ + H2O <=> Agmatine + L-Aspartate 4-semialdehyde + NADPH + H+ (R13291, EC 1.5.1.55). Catalysed by carboxyaminopropylagmatine dehydrogenase: I634_15070.
* N1-[(S)-3-amino-3-carboxypropyl]agmatine <=> N1-(3-Aminopropyl)agmatine. N1-[(S)-3-amino-3-carboxypropyl]agmatine <=> N1-(3-Aminopropyl)agmatine + CO2 (R13284, EC 4.1.1.127). Catalysed by carboxyaminopropylagmatine decarboxylase: I634_15075.
* Prephenate <=> 3-(4-Hydroxyphenyl)pyruvate. Prephenate + NAD+ <=> 3-(4-Hydroxyphenyl)pyruvate + CO2 + NADH + H+ (R01728, EC 1.3.1.12). Catalysed by chorismate mutase / prephenate dehydrogenase: tyrA.
* Isocitrate <=> 2-Oxoglutarate. Isocitrate + NAD+ <=> 2-Oxoglutarate + CO2 + NADH + H+ (R00709, EC 1.1.1.41). Catalysed by isocitrate dehydrogenase (NAD+): I634_04890.
* Isocitrate <=> Oxalosuccinate. Isocitrate + NADP+ <=> Oxalosuccinate + NADPH + H+ (R01899, EC 1.1.1.42). Catalysed by isocitrate dehydrogenase: I634_08900.
* Oxalosuccinate <=> 2-Oxoglutarate. Oxalosuccinate <=> 2-Oxoglutarate + CO2 (R00268, EC 1.1.1.42). Catalysed by isocitrate dehydrogenase: I634_08900.
* (S)-Malate <=> Fumarate. (S)-Malate <=> Fumarate + H2O (R01082, EC 4.2.1.2). Catalysed by fumarate hydratase, class I: I634_10020; fumarate hydratase, class II: I634_15380.
* D-Glucose 1-phosphate <=> alpha-D-Glucose 6-phosphate (R00959, EC 5.4.2.2). Catalysed by phosphoglucomutase: I634_07460.
* alpha-D-Glucose 6-phosphate <=> beta-D-Glucose 6-phosphate (R02739, EC 5.1.3.15, 5.3.1.9). Catalysed by glucose-6-phosphate 1-epimerase: I634_11695; glucose-6-phosphate isomerase: pgi (I634_14935).
* beta-D-Glucose 6-phosphate <=> D-Glucono-1,5-lactone 6-phosphate. beta-D-Glucose 6-phosphate + NADP+ <=> D-Glucono-1,5-lactone 6-phosphate + NADPH + H+ (R02736, EC 1.1.1.363, 1.1.1.49). Catalysed by glucose-6-phosphate 1-dehydrogenase: I634_11720.
* D-Glucono-1,5-lactone 6-phosphate <=> 6-Phospho-D-gluconate. D-Glucono-1,5-lactone 6-phosphate + H2O <=> 6-Phospho-D-gluconate (R02035, EC 3.1.1.31). Catalysed by 6-phosphogluconolactonase: I634_11715.
* 6-Phospho-D-gluconate <=> D-Ribulose 5-phosphate. 6-Phospho-D-gluconate + NADP+ <=> D-Ribulose 5-phosphate + CO2 + NADPH + H+ (R01528, EC 1.1.1.44). Catalysed by 6-phosphogluconate dehydrogenase: I634_11670.
* 6-Phospho-D-gluconate <=> D-Ribulose 5-phosphate. 6-Phospho-D-gluconate + NAD+ <=> D-Ribulose 5-phosphate + CO2 + NADH + H+ (R10221, EC 1.1.1.343). Catalysed by 6-phosphogluconate dehydrogenase: I634_11670.
* beta-D-Glucose 6-phosphate <=> D-Glucono-1,5-lactone 6-phosphate. beta-D-Glucose 6-phosphate + NAD+ <=> D-Glucono-1,5-lactone 6-phosphate + NADH + H+ (R10907, EC 1.1.1.363). Catalysed by glucose-6-phosphate 1-dehydrogenase: I634_11720.
* alpha-D-Glucose 6-phosphate <=> beta-D-Fructose 6-phosphate (R02740, EC 5.3.1.9). Catalysed by glucose-6-phosphate isomerase: pgi.
* alpha-D-Glucose 6-phosphate <=> D-Fructose 6-phosphate (R13199, EC 5.3.1.9). Catalysed by glucose-6-phosphate isomerase: pgi.
* D-Glucose 1-phosphate <=> D-Glucose 6-phosphate (R08639, EC 5.4.2.2). Catalysed by phosphoglucomutase: I634_07460.
* D-Glucose 6-phosphate <=> D-Glucose. ATP + D-Glucose <=> ADP + D-Glucose 6-phosphate (R00299, EC 2.7.1.2). Catalysed by glucokinase: I634_11705.
* D-Glucose 6-phosphate <=> D-Fructose 6-phosphate (R00771, EC 5.3.1.9). Catalysed by glucose-6-phosphate isomerase: pgi.
* 1D-myo-Inositol 3-phosphate <=> myo-Inositol. 1D-myo-Inositol 3-phosphate + H2O <=> myo-Inositol + Orthophosphate (R01187, EC 3.1.3.25). Catalysed by myo-inositol-1(or 4)-monophosphatase: I634_13310.
* Starch <=> D-Glucose 1-phosphate. Starch + Orthophosphate <=> Amylose + D-Glucose 1-phosphate (R02111, EC 2.4.1.1). Catalysed by glycogen phosphorylase: I634_07465; 4-alpha-glucanotransferase: malQ (I634_11685); pullulanase: I634_09625.
* L-Homoserine <=> O-Succinyl-L-homoserine. Succinyl-CoA + L-Homoserine <=> CoA + O-Succinyl-L-homoserine (R01777, EC 2.3.1.46). Catalysed by homoserine O-acetyltransferase/O-succinyltransferase: I634_07105; homoserine O-succinyltransferase/O-acetyltransferase: I634_05505.
* Succinate <=> Succinyl-CoA. ATP + Succinate + CoA <=> ADP + Orthophosphate + Succinyl-CoA (R00405, EC 6.2.1.5). Catalysed by succinyl-CoA synthetase alpha subunit: I634_09600; succinyl-CoA synthetase beta subunit: I634_09595.
* Succinate <=> Fumarate. Quinone + Succinate <=> Hydroquinone + Fumarate (R02164, EC 1.3.5.1). Catalysed by succinate dehydrogenase flavoprotein subunit: sdhA (I634_09575); succinate dehydrogenase iron-sulfur subunit: I634_09580; succinate dehydrogenase cytochrome b subunit: I634_09565; succinate dehydrogenase membrane anchor subunit: I634_09570.
* L-Threonine <=> 2-Oxobutanoate. L-Threonine <=> 2-Oxobutanoate + Ammonia (R00996, EC 4.3.1.19). Catalysed by threonine dehydratase: I634_16480, I634_18940.
* Penicillin <=> 6-Aminopenicillanate. Penicillin + H2O <=> Carboxylate + 6-Aminopenicillanate (R02170, EC 3.5.1.11). Catalysed by penicillin G amidase: I634_01465, I634_07975.
* Fe-coproporphyrin III <=> Coproporphyrin III. Fe-coproporphyrin III + 2 H+ <=> Coproporphyrin III + Fe2+ (R11329, EC 4.99.1.9). Catalysed by protoporphyrin/coproporphyrin ferrochelatase: I634_17840.
* Aminofructose 6-phosphate <=> Iminoerythrose 4-phosphate. Aminofructose 6-phosphate + D-Ribose 5-phosphate <=> Iminoerythrose 4-phosphate + Sedoheptulose 7-phosphate (R06590, EC 2.2.1.1). Catalysed by transketolase: I634_04325.
* AMP <=> ADP. ATP + AMP <=> 2 ADP (R00127, EC 2.7.4.3). Catalysed by adenylate kinase: I634_12605.
* IMP <=> 1-(5'-Phosphoribosyl)-5-formamido-4-imidazolecarboxamide. IMP + H2O <=> 1-(5'-Phosphoribosyl)-5-formamido-4-imidazolecarboxamide (R01127, EC 3.5.4.10). Catalysed by phosphoribosylaminoimidazolecarboxamide formyltransferase / IMP cyclohydrolase: I634_18550.
* IMP <=> Xanthosine 5'-phosphate. IMP + NAD+ + H2O <=> Xanthosine 5'-phosphate + NADH + H+ (R01130, EC 1.1.1.205). Catalysed by IMP dehydrogenase: I634_13185.
* Xanthosine <=> Xanthine. Xanthosine + Orthophosphate <=> Xanthine + alpha-D-Ribose 1-phosphate (R02297, EC 2.4.2.1). Catalysed by purine/pyrimidine-nucleoside phosphorylase: I634_05525.
* L-Asparagine <=> L-Aspartate. L-Asparagine + H2O <=> L-Aspartate + Ammonia (R00485, EC 3.5.1.1). Catalysed by L-asparaginase: ansA (I634_08975); L-asparaginase / beta-aspartyl-peptidase: I634_08165.
* Sulfate <=> Adenylyl sulfate. ATP + Sulfate <=> Diphosphate + Adenylyl sulfate (R00529, EC 2.7.7.4). Catalysed by sulfate adenylyltransferase subunit 1: I634_06195; sulfate adenylyltransferase subunit 2: I634_06210.
* L-Asparagine <=> L-Aspartate. ATP + L-Aspartate + L-Glutamine + H2O <=> AMP + Diphosphate + L-Asparagine + L-Glutamate (R00578, EC 6.3.5.4). Catalysed by asparagine synthase (glutamine-hydrolysing): asnB (I634_06165), I634_13530.
* Ethanol <=> Acetaldehyde. Ethanol + NADP+ <=> Acetaldehyde + NADPH + H+ (R00746, EC 1.1.1.2). Catalysed by alcohol/geraniol dehydrogenase (NADP+): I634_07325.
* Ethanol <=> Acetaldehyde. Ethanol + NAD+ <=> Acetaldehyde + NADH + H+ (R00754, EC 1.1.1.1). Catalysed by S-(hydroxymethyl)glutathione dehydrogenase / alcohol dehydrogenase: I634_14975.
* 5-Phosphoribosylamine <=> 5-Phospho-alpha-D-ribose 1-diphosphate. 5-Phosphoribosylamine + Diphosphate + L-Glutamate <=> L-Glutamine + 5-Phospho-alpha-D-ribose 1-diphosphate + H2O (R01072, EC 2.4.2.14). Catalysed by amidophosphoribosyltransferase: I634_12125.
* L-Leucine <=> 4-Methyl-2-oxopentanoate. L-Leucine + H2O + NAD+ <=> 4-Methyl-2-oxopentanoate + Ammonia + NADH + H+ (R01088, EC 1.4.1.9). Catalysed by leucine dehydrogenase: I634_05675.
* L-Leucine <=> 4-Methyl-2-oxopentanoate. L-Leucine + 2-Oxoglutarate <=> 4-Methyl-2-oxopentanoate + L-Glutamate (R01090, EC 2.6.1.42). Catalysed by branched-chain amino acid aminotransferase: I634_02190.
* Butanoyl-CoA <=> Crotonoyl-CoA. Butanoyl-CoA + NAD+ <=> Crotonoyl-CoA + NADH + H+ (R01171, EC 1.3.1.44). Catalysed by enoyl-[acyl-carrier protein] reductase / trans-2-enoyl-CoA reductase (NAD+): I634_16670.
* Butanoyl-CoA <=> Crotonoyl-CoA. Butanoyl-CoA + FAD <=> FADH2 + Crotonoyl-CoA (R01175, EC 1.3.8.7). Catalysed by acyl-CoA dehydrogenase: I634_00565, I634_11310.
* alpha-D-Glucose <=> beta-D-Glucose (R01602, EC 5.1.3.3). Catalysed by aldose 1-epimerase: I634_01160.
* beta-D-Glucose <=> beta-D-Glucose 6-phosphate. ATP + beta-D-Glucose <=> ADP + beta-D-Glucose 6-phosphate (R01600, EC 2.7.1.2). Catalysed by glucokinase: I634_11705.
* Apo-[acyl-carrier protein] <=> Acyl-carrier protein. CoA + Apo-[acyl-carrier protein] <=> Adenosine 3',5'-bisphosphate + Acyl-carrier protein (R01625, EC 2.7.8.7). Catalysed by holo-[acyl-carrier protein] synthase: acpS (I634_03995); enterobactin synthetase component D / holo-[acyl-carrier protein] synthase: I634_01565.
* alpha-D-Glucose <=> alpha-D-Glucose 6-phosphate. ATP + alpha-D-Glucose <=> ADP + alpha-D-Glucose 6-phosphate (R01786, EC 2.7.1.2). Catalysed by glucokinase: I634_11705.
* (S)-3-Hydroxybutanoyl-CoA <=> Acetoacetyl-CoA. (S)-3-Hydroxybutanoyl-CoA + NAD+ <=> Acetoacetyl-CoA + NADH + H+ (R01975, EC 1.1.1.35). Catalysed by 3-hydroxyacyl-CoA dehydrogenase / enoyl-CoA hydratase / 3-hydroxybutyryl-CoA epimerase: fadJ (I634_06275); 3-hydroxyacyl-CoA dehydrogenase / enoyl-CoA hydratase / 3-hydroxybutyryl-CoA epimerase / enoyl-CoA isomerase: fadB (I634_03140).
* N-Acetylornithine <=> N-Acetyl-L-glutamate 5-semialdehyde. N-Acetylornithine + 2-Oxoglutarate <=> N-Acetyl-L-glutamate 5-semialdehyde + L-Glutamate (R02283, EC 2.6.1.11). Catalysed by acetylornithine/N-succinyldiaminopimelate aminotransferase: argD (I634_02465).
* Prunasin <=> Mandelonitrile. Prunasin + H2O <=> Mandelonitrile + D-Glucose (R02558, EC 3.2.1.21). Catalysed by beta-glucosidase: I634_18055; beta-glucosidase: I634_18065.
* Long-chain acyl-CoA <=> Long-chain alcohol. Long-chain acyl-CoA + 2 NADPH + 2 H+ <=> Long-chain alcohol + 2 NADP+ + CoA (R10104, EC 1.2.1.84). Catalysed by alcohol-forming fatty acyl-CoA reductase: I634_04025, I634_17350.
* Long-chain alcohol <=> Wax ester. Long-chain acyl-CoA + Long-chain alcohol <=> CoA + Wax ester (R13459, EC 2.3.1.75). Catalysed by wax synthase / diacylglycerol O-acyltransferase: I634_12355.
* Prunasin <=> Amygdalin. Prunasin + D-Glucose <=> Amygdalin + H2O (R02985, EC 3.2.1.21). Catalysed by beta-glucosidase: I634_18055; beta-glucosidase: I634_18065.
* (S)-3-Hydroxybutanoyl-CoA <=> Crotonoyl-CoA. (S)-3-Hydroxybutanoyl-CoA <=> Crotonoyl-CoA + H2O (R03026, EC 4.2.1.17). Catalysed by 3-hydroxyacyl-CoA dehydrogenase / enoyl-CoA hydratase / 3-hydroxybutyryl-CoA epimerase: fadJ; 3-hydroxyacyl-CoA dehydrogenase / enoyl-CoA hydratase / 3-hydroxybutyryl-CoA epimerase / enoyl-CoA isomerase: fadB.
* (S)-2-Methylbutanoyl-CoA <=> 2-Methylbut-2-enoyl-CoA. (S)-2-Methylbutanoyl-CoA + Acceptor <=> 2-Methylbut-2-enoyl-CoA + Reduced acceptor (R03172, EC 1.3.8.7). Catalysed by acyl-CoA dehydrogenase: I634_00565, I634_11310.
* Links (S)-2-Methylbutanoyl-CoA and CoA. (S)-2-Methylbutanoyl-CoA + Enzyme N6-(dihydrolipoyl)lysine <=> CoA + [Dihydrolipoyllysine-residue (2-methylpropanoyl)transferase] S-(2-methylbutanoyl)dihydrolipoyllysine (R03174, EC 2.3.1.168). Catalysed by 2-oxoisovalerate dehydrogenase E2 component (dihydrolipoyl transacylase): I634_10050.
* 5-Phosphoribosylamine <=> 5'-Phosphoribosylglycinamide. ATP + 5-Phosphoribosylamine + Glycine <=> ADP + Orthophosphate + 5'-Phosphoribosylglycinamide (R04144, EC 6.3.4.13). Catalysed by phosphoribosylamine---glycine ligase: I634_18560.
* 5'-Phosphoribosylglycinamide <=> 5'-Phosphoribosyl-N-formylglycinamide. 10-Formyltetrahydrofolate + 5'-Phosphoribosylglycinamide <=> Tetrahydrofolate + 5'-Phosphoribosyl-N-formylglycinamide (R04325, EC 2.1.2.2). Catalysed by phosphoribosylglycinamide formyltransferase 1: I634_10805.
* 5'-Phosphoribosyl-N-formylglycinamide <=> 2-(Formamido)-N1-(5'-phosphoribosyl)acetamidine. ATP + 5'-Phosphoribosyl-N-formylglycinamide + L-Glutamine + H2O <=> ADP + Orthophosphate + 2-(Formamido)-N1-(5'-phosphoribosyl)acetamidine + L-Glutamate (R04463, EC 6.3.5.3). Catalysed by phosphoribosylformylglycinamidine synthase: I634_05095.
* 2-(Formamido)-N1-(5'-phosphoribosyl)acetamidine <=> Aminoimidazole ribotide. ATP + 2-(Formamido)-N1-(5'-phosphoribosyl)acetamidine <=> ADP + Orthophosphate + Aminoimidazole ribotide (R04208, EC 6.3.3.1). Catalysed by phosphoribosylformylglycinamidine cyclo-ligase: I634_10800.
* Aminoimidazole ribotide <=> 5-Carboxyamino-1-(5-phospho-D-ribosyl)imidazole. ATP + Aminoimidazole ribotide + HCO3- <=> ADP + Orthophosphate + 5-Carboxyamino-1-(5-phospho-D-ribosyl)imidazole (R07404, EC 6.3.4.18). Catalysed by 5-(carboxyamino)imidazole ribonucleotide synthase: I634_02830.
* 5-Carboxyamino-1-(5-phospho-D-ribosyl)imidazole <=> 1-(5-Phospho-D-ribosyl)-5-amino-4-imidazolecarboxylate (R07405, EC 5.4.99.18). Catalysed by 5-(carboxyamino)imidazole ribonucleotide mutase: I634_02825.
* 1-(5-Phospho-D-ribosyl)-5-amino-4-imidazolecarboxylate <=> 1-(5'-Phosphoribosyl)-5-amino-4-(N-succinocarboxamide)-imidazole. ATP + 1-(5-Phospho-D-ribosyl)-5-amino-4-imidazolecarboxylate + L-Aspartate <=> ADP + Orthophosphate + 1-(5'-Phosphoribosyl)-5-amino-4-(N-succinocarboxamide)-imidazole (R04591, EC 6.3.2.6). Catalysed by phosphoribosylaminoimidazole-succinocarboxamide synthase: I634_10735.
* 1-(5'-Phosphoribosyl)-5-amino-4-(N-succinocarboxamide)-imidazole <=> 1-(5'-Phosphoribosyl)-5-amino-4-imidazolecarboxamide. 1-(5'-Phosphoribosyl)-5-amino-4-(N-succinocarboxamide)-imidazole <=> Fumarate + 1-(5'-Phosphoribosyl)-5-amino-4-imidazolecarboxamide (R04559, EC 4.3.2.2). Catalysed by adenylosuccinate lyase: I634_08880.
* 1-(5'-Phosphoribosyl)-5-amino-4-imidazolecarboxamide <=> 1-(5'-Phosphoribosyl)-5-formamido-4-imidazolecarboxamide. 10-Formyltetrahydrofolate + 1-(5'-Phosphoribosyl)-5-amino-4-imidazolecarboxamide <=> Tetrahydrofolate + 1-(5'-Phosphoribosyl)-5-formamido-4-imidazolecarboxamide (R04560, EC 2.1.2.3). Catalysed by phosphoribosylaminoimidazolecarboxamide formyltransferase / IMP cyclohydrolase: I634_18550.
* (2S,3S)-3-Hydroxy-2-methylbutanoyl-CoA <=> 2-Methylacetoacetyl-CoA. (2S,3S)-3-Hydroxy-2-methylbutanoyl-CoA + NAD+ <=> 2-Methylacetoacetyl-CoA + NADH + H+ (R04203, EC 1.1.1.35). Catalysed by 3-hydroxyacyl-CoA dehydrogenase / enoyl-CoA hydratase / 3-hydroxybutyryl-CoA epimerase: fadJ; 3-hydroxyacyl-CoA dehydrogenase / enoyl-CoA hydratase / 3-hydroxybutyryl-CoA epimerase / enoyl-CoA isomerase: fadB.
* (2S,3S)-3-Hydroxy-2-methylbutanoyl-CoA <=> 2-Methylbut-2-enoyl-CoA. (2S,3S)-3-Hydroxy-2-methylbutanoyl-CoA <=> 2-Methylbut-2-enoyl-CoA + H2O (R04204, EC 4.2.1.17). Catalysed by 3-hydroxyacyl-CoA dehydrogenase / enoyl-CoA hydratase / 3-hydroxybutyryl-CoA epimerase: fadJ; 3-hydroxyacyl-CoA dehydrogenase / enoyl-CoA hydratase / 3-hydroxybutyryl-CoA epimerase / enoyl-CoA isomerase: fadB.
* 2-Octaprenyl-6-methoxy-1,4-benzoquinone <=> 2-Octaprenyl-3-methyl-6-methoxy-1,4-benzoquinone. 2-Octaprenyl-6-methoxy-1,4-benzoquinone + S-Adenosyl-L-methionine <=> 2-Octaprenyl-3-methyl-6-methoxy-1,4-benzoquinone + S-Adenosyl-L-homocysteine (R04990). Catalysed by demethylmenaquinone methyltransferase / 2-methoxy-6-polyprenyl-1,4-benzoquinol methylase: I634_17260.
* Ethanol <=> Acetaldehyde. Ethanol + 2 Ferricytochrome c <=> 2 Ferrocytochrome c + Acetaldehyde + 2 H+ (R05198, EC 1.1.2.8). Catalysed by alcohol dehydrogenase (cytochrome c): I634_15815.
* 2-Octaprenyl-3-methyl-5-hydroxy-6-methoxy-1,4-benzoquinone <=> Ubiquinone-8. 2-Octaprenyl-3-methyl-5-hydroxy-6-methoxy-1,4-benzoquinone + S-Adenosyl-L-methionine <=> Ubiquinone-8 + S-Adenosyl-L-homocysteine (R05614, EC 2.1.1.64). Catalysed by 2-polyprenyl-6-hydroxyphenyl methylase / 3-demethylubiquinone-9 3-methyltransferase: I634_10690, I634_17815.
* UDP-glucose <=> D-Glucose 1-phosphate. UTP + D-Glucose 1-phosphate <=> Diphosphate + UDP-glucose (R00289, EC 2.7.7.9). Catalysed by UTP--glucose-1-phosphate uridylyltransferase: I634_04880.
* D-Fructose <=> D-Fructose 6-phosphate. ATP + D-Fructose <=> ADP + D-Fructose 6-phosphate (R00760, EC 2.7.1.4). Catalysed by fructokinase: I634_17780.
* (S)-3-Methyl-2-oxopentanoic acid + Enzyme N6-(lipoyl)lysine <=> [Dihydrolipoyllysine-residue (2-methylpropanoyl)transferase] S-(2-methylbutanoyl)dihydrolipoyllysine + CO2 (R04225, EC 1.2.4.4). Catalysed by 2-oxoisovalerate dehydrogenase E1 component subunit alpha: I634_10040; 2-oxoisovalerate dehydrogenase E1 component subunit beta: I634_10045.
* Enzyme N6-(dihydrolipoyl)lysine + NAD+ <=> Enzyme N6-(lipoyl)lysine + NADH + H+ (R07618, EC 1.8.1.4). Catalysed by dihydrolipoyl dehydrogenase: I634_14520.

Other genes on the map
* I634_01455: homospermidine synthase [K00808; EC 2.5.1.44]
* I634_00310: glpE protein [K02439; EC 2.8.1.1]
* I634_08370: fatty acid/phospholipid synthesis protein [K03621; EC 2.3.1.274]
* I634_17750: glycoside hydrolase [K12251; EC 3.5.1.53]

The pathway described above: Biosynthesis of secondary metabolites - Alteromonas mediterranea U8
KEGG pathway amao01110

Modules complete in this genome
* Valine/isoleucine biosynthesis, pyruvate => valine / 2-oxobutanoate => isoleucine (M00019)
* Cysteine biosynthesis, serine => cysteine (M00021)
* Shikimate pathway, phosphoenolpyruvate + erythrose-4P => chorismate (M00022)
* Tryptophan biosynthesis, chorismate => tryptophan (M00023)
* Riboflavin biosynthesis, plants and bacteria, GTP => riboflavin/FMN/FAD (M00125)
* Histidine biosynthesis, PRPP => histidine (M00026)
* Glyoxylate cycle (M00012)
* Ubiquinone biosynthesis, prokaryotes, chorismate (+ polyprenyl-PP) => ubiquinol (M00117)
* Threonine biosynthesis, aspartate => homoserine => threonine (M00018)
* Heme biosynthesis, plants and bacteria, glutamate => heme (M00121)
* Leucine biosynthesis, 2-oxoisovalerate => 2-oxoisocaproate (M00432)
* Siroheme biosynthesis, glutamyl-tRNA => siroheme (M00846)
* dTDP-L-Rha biosynthesis, Glc-1P => dTDP-L-Rha (M00793)
